Cardiolipin Biosynthesis CL(20:4(5Z,8Z,11Z,14Z)/18:4(6Z,9Z,12Z,15Z)/22:5(4Z,7Z,10Z,13Z,16Z)/22:6(4Z,7Z,10Z,13Z,16Z,19Z)) (SMP0707740)

Organism: Rattus norvegicus
Category: Metabolite Pathway / Metabolic

Description
Cardiolipin (CL) is an important component of the inner mitochondrial membrane where it constitutes about 20% of the total lipid composition. It is essential for the optimal function of numerous enzymes that are involved in mitochondrial energy metabolism (Wikipedia). Cardiolipin biosynthesis occurs mainly in the mitochondria, but there also exists an alternative synthesis route for CDP-diacylglycerol that takes place in the endoplasmic reticulum. This second route may supplement this pathway. All membrane-localized enzymes are coloured dark green in the image. First, dihydroxyacetone phosphate (or glycerone phosphate) from glycolysis is used by the cytosolic enzyme glycerol-3-phosphate dehydrogenase [NAD(+)] to synthesize sn-glycerol 3-phosphate. Second, the mitochondrial outer membrane enzyme glycerol-3-phosphate acyltransferase esterifies an acyl-group to the sn-1 position of sn-glycerol 3-phosphate to form 1-acyl-sn-glycerol 3-phosphate (lysophosphatidic acid or LPA). Third, the enzyme 1-acyl-sn-glycerol-3-phosphate acyltransferase converts LPA into phosphatidic acid (PA or 1,2-diacyl-sn-glycerol 3-phosphate) by esterifying an acyl-group to the sn-2 position of the glycerol backbone. PA is then transferred to the inner mitochondrial membrane to continue cardiolipin synthesis. Fourth, magnesium-dependent phosphatidate cytidylyltransferase catalyzes the conversion of PA into CDP-diacylglycerol. Fifth, CDP-diacylglycerol--glycerol-3-phosphate 3-phosphatidyltransferase synthesizes phosphatidylglycerophosphate (PGP). Sixth, phosphatidylglycerophosphatase and protein-tyrosine phosphatase dephosphorylates PGP to form phosphatidylglycerol (PG). Last, cardiolipin synthase catalyzes the synthesis of cardiolipin by transferring a phosphatidyl group from a second CDP-diacylglycerol to PG. It requires a divalent metal cation cofactor.

References
PMID 15057822, PMID 22673903, PMID 15489334, PMID 15632090